Cardiolipin Biosynthesis CL(14:0(3-OH)/16:1(9Z)/14:0(3-OH)/16:1(9Z)) (SMP0671063)

Organism: Escherichia coli (strain B / BL21-DE3)
Category: Metabolite Pathway / Metabolic
Propagated by homology from SMP0641396

Description
Phospholipids are membrane components in E. coli. The major phospholipids of E. coli are phosphatidylethanolamine, phosphatidylglycerol, and cardiolipin. All phospholipids contain sn-glycerol-3-phosphate esterified with fatty acids at the sn-1 and sn-2 positions. The reaction starts from a glycerone phosphate (dihydroxyacetone phosphate) produced in glycolysis. The glycerone phosphate is transformed into an sn-glycerol 3-phosphate (glycerol 3 phosphate) by NADPH-driven glycerol-3-phosphate dehydrogenase. sn-Glycerol 3-phosphate is transformed to a 1-acyl-sn-glycerol 3-phosphate (lysophosphatidic acid). This can be achieved by an sn-glycerol-3-phosphate acyltransferase that interacts either with a long-chain acyl-CoA or with an acyl-[acp]. The 1-acyl-sn-glycerol 3-phosphate is transformed into a 1,2-diacyl-sn-glycerol 3-phosphate (phosphatidic acid) through a 1-acylglycerol-3-phosphate O-acyltransferase. This compound is then converted into a CPD-diacylglycerol through a CTP phosphatidate cytididyltransferase. CPD-diacylglycerol can be transformed either into an L-1-phosphatidylserine or an L-1-phosphatidylglycerol-phosphate through a phosphatidylserine synthase or a phosphatidylglycerophosphate synthase, respectively. The L-1-phosphatidylserine transforms into L-1-phosphatidylethanolamine through a phosphatidylserine decarboxylase. On the other hand, L-1-phosphatidylglycerol-phosphate gets transformed into an L-1-phosphatidyl-glycerol through a phosphatidylglycerophosphatase. These 2 products combine to produce a cardiolipin and an ethanolamine. The L-1 phosphatidyl-glycerol can also interact with cardiolipin synthase resulting in a glycerol and a cardiolipin.